One subsystem of AGORA2 Escherichia coli DEC4F, a genome-scale metabolic model of Escherichia coli DEC4F, version 2.01: 30 reactions and 33 genes.

reaction | equation | compartment | EC | gene rule | PMID
3-deoxy-D-manno-octulosonic-acid 8-phosphate synthease, reversible | D-Arabinose 5-phosphate + Water + Phosphoenolpyruvate <=> 3-Deoxy-D-manno-octulosonate 8-phosphate + hydrogenphosphate | cytosol | 2.5.1.55 | BC56_RS17550 | -
3-deoxy-manno-octulosonate-8-phosphatase | Water + 3-Deoxy-D-manno-octulosonate 8-phosphate => 3-Deoxy-D-manno-2-octulosonate + hydrogenphosphate | cytosol | 3.1.3.45 | BC56_RS07255 | -
3-deoxy-manno-octulosonate cytidylyltransferase | CTP + 3-Deoxy-D-manno-2-octulosonate => CMP-3-deoxy-D-manno-octulosonate + Diphosphate | cytosol | 2.7.7.38 | (WP_000011613.1 or BC56_RS20130) or (BC56_RS00120 or WP_000922446.1 or WP_000890958.1 or BC56_RS16330) | -
3-deoxy-D-manno-octulosonic acid transferase | CMP-3-deoxy-D-manno-octulosonate + KDO-lipid IV(A) <=> CMP + proton + KDO(2)-lipid IV(A) | cytosol | 2.4.99.13 | - | -
Endotoxin Synthesis (lauroyl transferase) | Dodecanoyl-ACP (n-C12:0ACP) + KDO(2)-lipid IV(A) => acyl carrier protein + KDO(2)-lipid IV(A) with laurate | cytosol | 2.3.1.- | BC56_RS18730 or BC56_RS20790 or BC56_RS13980 or BC56_RS11045 | -
Endotoxin Synthesis (myristoyl transferase) | KDO(2)-lipid IV(A) with laurate + Myristoyl-ACP (n-C14:0ACP) => acyl carrier protein + KDO(2)-lipid (A) | cytosol | 2.3.1.- | WP_001358912.1 | -
heptosyltransferase I (LPS core synthesis) | ADP-L-glycero-D-manno-heptose + KDO(2)-lipid (A) => ADP + proton + heptosyl-kdo2-lipidA | cytosol | 2.4.1.- | BC56_RS05375 | -
heptosyltransferase II (LPS core synthesis) | ADP-L-glycero-D-manno-heptose + heptosyl-kdo2-lipidA => ADP + proton + heptosyl-heptosyl-kdo2-lipidA | cytosol | 2.4.1.- | BC56_RS05380 | -
LPS heptose kinase I (LPS core synthesis) | ATP + heptosyl-heptosyl-kdo2-lipidA => ADP + proton + phospho-heptosyl-heptosyl-kdo2-lipidA | cytosol | 2.7.1.166 | BC56_RS05350 | -
heptosyltransferase III (LPS core synthesis) | ADP-L-glycero-D-manno-heptose + phospho-heptosyl-heptosyl-kdo2-lipidA => ADP + proton + heptosyl-phospho-heptosyl-heptosyl-kdo2-lipidA | cytosol | 2.4.1.- | - | -
LPS heptose kinase II (LPS core synthesis) | ATP + heptosyl-phospho-heptosyl-heptosyl-kdo2-lipidA => ADP + proton + phospho-heptosyl-phospho-heptosyl-heptosyl-kdo2-lipidA | cytosol | 2.7.1.167 | BC56_RS05360 | -
3-deoxy-D-manno-octulosonic acid transferase III (LPS core biosynthesis) | CMP-3-deoxy-D-manno-octulosonate + phospho-heptosyl-phospho-heptosyl-heptosyl-kdo2-lipidA => CMP + proton + kdo-phospho-heptosyl-phospho-heptosyl-heptosyl-kdo2-lipidA | cytosol | 2.4.99.12 | - | -
rhamnosyltransferase I (LPS core biosynthesis) | dTDP-L-rhamnose + kdo-phospho-heptosyl-phospho-heptosyl-heptosyl-kdo2-lipidA => dTDP + proton + inner core oligosaccharide lipid A (E coli) | cytosol | 2.4.1.- | - | -
glucosyltransferase I (LPS core synthesis) | inner core oligosaccharide lipid A (E coli) + UDPglucose => glucosyl-inner core oligosaccharide lipid A + proton + UDP | cytosol | 2.4.1.- | BC56_RS05345 | -
galactosyltransferase I (LPS core synthesis) | glucosyl-inner core oligosaccharide lipid A + UDPglucose => galactosyl-glucosyl-inner core oligosaccharide lipid A + proton + UDP | cytosol | 2.4.1.- | - | -
glucosyltransferase II (LPS core synthesis) | galactosyl-glucosyl-inner core oligosaccharide lipid A + UDPglucose => glucosyl-galactosyl-glucosyl-inner core oligosaccharide lipid A + proton + UDP | cytosol | 2.4.1.- | BC56_RS05355 | -
glucosyltransferase III (LPS core synthesis) | glucosyl-galactosyl-glucosyl-inner core oligosaccharide lipid A + UDPglucose => glucosyl-glucosyl-galactosyl-glucosyl-inner core oligosaccharide lipid A + proton + UDP | cytosol | 2.4.1.- | - | -
heptosyltransferase IV (LPS core synthesis) | ADP-L-glycero-D-manno-heptose + glucosyl-glucosyl-galactosyl-glucosyl-inner core oligosaccharide lipid A => ADP + core oligosaccharide lipid A + proton | cytosol | 2.4.1.56 | BC56_RS05365 | -
3-deoxy-D-manno-octulosonic acid transferase | CMP-3-deoxy-D-manno-octulosonate + 2,3,23-Tetrakis(beta-hydroxymyristoyl)-D-glucosaminyl-1,6-beta-D-glucosamine 1,4-bisphosphate => CMP + proton + KDO-lipid IV(A) | cytosol | 2.4.99.12 | - | -
sedoheptulose 7-phosphate isomerase (reversible) | Sedoheptulose 7-phosphate <=> D-Glycero-D-manno-heptose 7-phosphate | cytosol | 5.3.1.- | - | -
D-glycero-D-manno-heptose 7-phosphate kinase | ATP + D-Glycero-D-manno-heptose 7-phosphate => ADP + D-Glycero-D-manno-heptose 1,7-bisphosphate + proton | cytosol | 2.7.1.167, 2.7.7.70 | - | -
D-glycero-D-manno-heptose 1,7-bisphosphate phosphatase | D-Glycero-D-manno-heptose 1,7-bisphosphate + Water => D-Glycero-D-manno-heptose 1-phosphate + hydrogenphosphate | cytosol | 3.1.3.82, 3.1.3.83 | BC56_RS00250 or WP_001302045.1 | -
D-glycero-D-manno-hepose 1-phosphate adenyltransferase | ATP + D-Glycero-D-manno-heptose 1-phosphate + proton => ADP-D-glycero-D-manno-heptose + Diphosphate | cytosol | 2.7.1.167, 2.7.7.70 | - | -
ADP-D-glycero-D-manno-heptose epimerase | ADP-D-glycero-D-manno-heptose => ADP-L-glycero-D-manno-heptose | cytosol | 5.1.3.20 | BC56_RS05385 or (WP_001301833.1 or WP_000017537.1) | -
dTDP-4-dehydrorhamnose reductase, reversible | dTDP-4-dehydro-6-deoxy-L-mannose(2-) + proton + Nicotinamide adenine dinucleotide phosphate - reduced <=> dTDP-L-rhamnose + Nicotinamide adenine dinucleotide phosphate | cytosol | 1.1.1.133 | - | -
UDP-3-O-acetylglucosamine deacetylase | Water + UDP-3-O-(3-hydroxytetradecanoyl)-N-acetylglucosamine => Acetate + UDP-3-O-(3-hydroxytetradecanoyl)-D-glucosamine | cytosol | 3.5.1.108 | WP_000595482.1 or BC56_RS01250 | -
UDP-3-O-(3-hydroxymyristoyl)glucosamine acyltransferase | (R)-3-Hydroxytetradecanoyl-[acyl-carrier protein] + UDP-3-O-(3-hydroxytetradecanoyl)-D-glucosamine => acyl carrier protein + proton + UDP-2,3-bis(3-hydroxytetradecanoyl)glucosamine | cytosol | 2.3.1.191 | BC56_RS00140 | -
Lipid A disaccaride synthase | 2,3-Bis(3-hydroxytetradecanoyl)-beta-D-glucosaminyl 1-phosphate + UDP-2,3-bis(3-hydroxytetradecanoyl)glucosamine => proton + Lipid A Disaccharide + UDP | cytosol | 2.4.1.182 | WP_000139661.1 or BC56_RS00155 | -
Tetraacyldisaccharide 4kinase | ATP + Lipid A Disaccharide => ADP + proton + 2,3,23-Tetrakis(beta-hydroxymyristoyl)-D-glucosaminyl-1,6-beta-D-glucosamine 1,4-bisphosphate | cytosol | 2.7.1.130 | WP_000570541.1 or BC56_RS20145 | -
UDP-sugar hydrolase | Water + UDP-2,3-bis(3-hydroxytetradecanoyl)glucosamine => 2 proton + 2,3-Bis(3-hydroxytetradecanoyl)-beta-D-glucosaminyl 1-phosphate + UMP | cytosol | 3.6.1.45 | BC56_RS22675 | -

Genes: BC56_RS05385, WP_001301833.1, WP_000017537.1, BC56_RS18730, BC56_RS20790, BC56_RS13980, BC56_RS11045, WP_001358912.1, BC56_RS05345, BC56_RS05355, BC56_RS00250, WP_001302045.1, BC56_RS05350, BC56_RS05360, BC56_RS05375, BC56_RS05380, BC56_RS05365, WP_000011613.1, BC56_RS20130, BC56_RS00120, WP_000922446.1, WP_000890958.1, BC56_RS16330, BC56_RS07255, BC56_RS17550, WP_000139661.1, BC56_RS00155, WP_000570541.1, BC56_RS20145, BC56_RS00140, WP_000595482.1, BC56_RS01250, BC56_RS22675

Subsystem: Lipopolysaccharide biosynthesis